One subsystem of 821.4651 (emmamglass/PATHGENN), a genome-scale metabolic model of Phocaeicola vulgatus: 3 reactions and 1 gene.
The model file names no subsystems; reactions are grouped by the subsystem or pathway that their identifiers have in BiGG, VMH, KEGG or MetaCyc, so a group may be only a fragment of its pathway.
The model names genes by KEGG entries, such as poi:BOP93_21200. These are probably homologs, not this organism's own genes.

1. rxn07804, EC 1.-.-.-
   Trinitrotoluene + 2 NADPH + 2 H+ <-> 4-Hydroxylamino-2,6-dinitrotoluene + H2O + 2 NADP  (cytosol)
   Genes: poi:BOP93_21200

2. rxn07807, EC 1.-.-.-
   2 NADH + 2 H+ + Trinitrotoluene <-> H2O + 2 NAD + 4-Hydroxylamino-2,6-dinitrotoluene  (cytosol)
   Genes: poi:BOP93_21200

3. rxn07832, EC 1.-.-.-
   2 NADH + 2 H+ + Trinitrotoluene <-> 2-Hydroxylamino-4,6-dinitrotoluene + H2O + 2 NAD  (cytosol)
   Genes: poi:BOP93_21200

Subsystem: Nitrotoluene degradation